# C5-Branched dibasic acid metabolism - Bacillus cereus NC7401
KEGG pathway bnc00660
Organism: Bacillus cereus NC7401 (Prokaryotes > Bacteria > Bacilli > Bacillus)
Projected from a reference pathway through KEGG orthologs, so not all of it need apply to this organism.
Class: Metabolism > Carbohydrate metabolism

Isoleucine biosynthesis, pyruvate => 2-oxobutanoate (module M00535, partly present)
1. Pyruvate => (R)-2-Methylmalate. Reaction R07399. No gene is listed for this step.
2. (R)-2-Methylmalate <=> 2-Methylmaleate. (R)-2-Methylmalate <=> 2-Methylmaleate + H2O (R03896, EC 4.2.1.35). Catalysed by 3-isopropylmalate/(R)-2-methylmalate dehydratase large subunit: BCN_1380; 3-isopropylmalate/(R)-2-methylmalate dehydratase small subunit: BCN_1381.
3. 2-Methylmaleate <=> D-erythro-3-Methylmalate. 2-Methylmaleate + H2O <=> D-erythro-3-Methylmalate (R03898, EC 4.2.1.35). Catalysed by 3-isopropylmalate/(R)-2-methylmalate dehydratase large subunit: BCN_1380; 3-isopropylmalate/(R)-2-methylmalate dehydratase small subunit: BCN_1381.
4. D-erythro-3-Methylmalate <=> 2-Oxobutanoate. 2-Oxobutanoate + CO2 + NADH + H+ <=> D-erythro-3-Methylmalate + NAD+ (R00994, EC 1.1.1.85). Catalysed by 3-isopropylmalate dehydrogenase: BCN_1379.

Further reactions
Pyruvate => (S)-2-Acetolactate. (S)-2-Acetolactate + CO2 <=> 2 Pyruvate (R00226, EC 2.2.1.6). Catalysed by acetolactate synthase I/II/III large subunit: BCN_0332, BCN_0865, BCN_1375, BCN_1778; acetolactate synthase I/III small subunit: BCN_1376.
(S)-2-Acetolactate => (R)-Acetoin. (S)-2-Acetolactate <=> (R)-Acetoin + CO2 (R02948, EC 4.1.1.5). Catalysed by acetolactate decarboxylase: BCN_0866.
Itaconate <=> Itaconyl-CoA. ATP + Itaconate + CoA <=> ADP + Orthophosphate + Itaconyl-CoA (R02404, EC 6.2.1.5). Catalysed by succinyl-CoA synthetase alpha subunit: BCN_3664; succinyl-CoA synthetase beta subunit: BCN_3665.

Compounds on the reference map, across all species
Pyruvate; Acetyl-CoA; L-Glutamate; 2-Oxoglutarate; Acetate; Glyoxylate; Propanoyl-CoA; 2-Oxobutanoate; cis-Aconitate; Itaconate; Itaconyl-CoA; 4-Methylene-L-glutamate; (R)-Acetoin; (3S)-Citramalyl-CoA; 4-Methylene-L-glutamine; Mesaconate; 2-Methylmaleate; trans-Aconitate; (R)-2-Methylmalate; (S)-2-Methylmalate; 2-Hydroxyglutarate; Propanoyl phosphate; L-threo-3-Methylaspartate; (S)-2-Acetolactate; L-erythro-3-Methylmalyl-CoA; 2-Methylfumaryl-CoA; L-threo-3-Methylmalate; Methyloxaloacetate; D-threo-3-Methylmalate; D-erythro-3-Methylmalate; Parapyruvate; 4-Hydroxy-4-methylglutamate; 4-Methylene-2-oxoglutarate; 4-Methyl-L-glutamate; 2-Hydroxyparaconate

Related pathways
Glycolysis / Gluconeogenesis; Citrate cycle (TCA cycle); Alanine, aspartate and glutamate metabolism; Valine, leucine and isoleucine biosynthesis; Pyruvate metabolism; Propanoate metabolism; Nicotinate and nicotinamide metabolism
